De Novo Triacylglycerol Biosynthesis TG(16:0/24:0/24:1(15Z)) (SMP0074220, PW075236)

Organism: Bos taurus
Category: Metabolic

Summary
A triglyceride (TG, triacylglycerol, TAG, or triacylglyceride) is an ester derived from glycerol and three fatty acids. Triglycerides are the main constituents of body fat in humans and other animals, as well as vegetable fat. They are also present in the blood to enable the bidirectional transference of adipose fat and blood glucose from the liver, and are a major component of human skin oils (Wikipedia). De novo biosynthesis of triglycerides is also known as the phosphatidic acid pathway, and it is mainly associated with the liver and adipose tissue. All membrane-localized enzymes are coloured dark green in the image. First, dihydroxyacetone phosphate (or glycerone phosphate) from glycolysis is used by the cytosolic enzyme glycerol-3-phosphate dehydrogenase [NAD(+)] to synthesize sn-glycerol 3-phosphate. Second, the mitochondrial outer membrane enzyme glycerol-3-phosphate acyltransferase esterifies an acyl-group to the sn-1 position of sn-glycerol 3-phosphate to form 1-acyl-sn-glycerol 3-phosphate (lysophosphatidic acid or LPA). The next three steps are localized to the endoplasmic reticulum membrane. The enzyme 1-acyl-sn-glycerol-3-phosphate acyltransferase converts LPA into phosphatidic acid (1,2-diacyl-sn-glycerol 3-phosphate) by esterifying an acyl-group to the sn-2 position of the glycerol backbone. Next, magnesium-dependent phosphatidate phosphatase catalyzes the conversion of phosphatidic acid into diacylglycerol. Last, the enzyme diacylglycerol O-acyltransferase synthesizes triacylglycerol from diacylglycerol and a fatty acyl-CoA.

Reactions and transport
1. NADH + Dihydroxyacetone phosphate + Hydrogen Ion => NAD + Glycerol 3-phosphate; catalysed by Glycerol-3-phosphate dehydrogenase [NAD(+)], cytoplasmic (GPD1)
2. Palmityl-CoA + Glycerol 3-phosphate => Coenzyme A + LPA(16:0/0:0); catalysed by Dihydroxyacetone phosphate acyltransferase (GNPAT)
3. Transport: LPA(16:0/0:0) [Mitochondrial Outer Membrane] => LPA(16:0/0:0) [Endoplasmic Reticulum Membrane]
4. Tetracosanoyl-CoA + LPA(16:0/0:0) => Coenzyme A + PA(16:0/24:0); catalysed by 1-acyl-sn-glycerol-3-phosphate acyltransferase alpha (AGPAT1)
5. Water + PA(16:0/24:0) => DG(16:0/24:0/0:0) + Phosphate; catalysed by Lipin 1 (LPIN1)
6. Nervonoyl-CoA + DG(16:0/24:0/0:0) => Coenzyme A + TG(16:0/24:0/24:1(15Z)); catalysed by Diacylglycerol O-acyltransferase 1 (DGAT1)

Linked pathways
Glycolysis via Dihydroxyacetone phosphate

Proteins
Glycerol-3-phosphate dehydrogenase [NAD(+)], cytoplasmic (GPD1, Q5EA88); Dihydroxyacetone phosphate acyltransferase (GNPAT, A4IF87); Lipin 1 (LPIN1, E1BPE8); Diacylglycerol O-acyltransferase 1 (DGAT1, Q8MK44); 1-acyl-sn-glycerol-3-phosphate acyltransferase alpha (AGPAT1, Q95JH2)

Metabolites
Coenzyme A; DG(16:0/24:0/0:0); Dihydroxyacetone phosphate; Glycerol 3-phosphate; Hydrogen Ion; LPA(16:0/0:0); NAD; NADH; Nervonoyl-CoA; PA(16:0/24:0); Palmityl-CoA; Phosphate; TG(16:0/24:0/24:1(15Z)); Tetracosanoyl-CoA; Water